Nitrogen metabolism in Roseomonas cervicalis ATCC 49957
Subsystem of EMBL GEMs Roseomonas cervicalis ATCC 49957, a genome-scale metabolic model of Roseomonas cervicalis ATCC 49957. It holds 6 reactions and 6 genes.
The model file names no subsystems; reactions are grouped by the subsystem or pathway that their identifiers have in BiGG, VMH, KEGG or MetaCyc, so a group may be only a fragment of its pathway.

1. Allantoinase (ALLTN), EC 3.5.2.5
   Allantoin + H2O => Allantoate + H+  (cytosol)
   Genes: WP_007002867.1 or WP_007004065.1

2. L-glutamate ferredoxin oxidoreductase (GLMS_syn), EC 1.4.7.1
   2-Oxoglutarate + L-Glutamine + 2 H+ + 2 Reduced ferredoxin => 2 L-Glutamate + 2 Oxidized ferredoxin  (cytosol)
   Genes: WP_007002938.1

3. GLYCL 2 (GLYCL_2), EC 2.1.2.10
   CO2 + 5,10-Methylenetetrahydrofolate + Nicotinamide adenine dinucleotide - reduced + Ammonium => Glycine + Nicotinamide adenine dinucleotide + 5,6,7,8-Tetrahydrofolate  (cytosol)
   Genes: WP_007003190.1

4. Carboxylic acid dissociation (H2CO3D)
   CO2 + H2O <=> Carbonic acid  (cytosol)
   Genes: WP_040612931.1

5. Ferredoxin-nitrate reductase (NAR_syn), EC 1.7.7.2
   2 H+ + Nitrate + 2 Reduced ferredoxin => H2O + Nitrite + 2 Oxidized ferredoxin  (cytosol)
   Genes: WP_007002480.1

6. Ureidoglycolate hydrolase (UGLYCH), EC 3.5.3.19
   2 H+ + H2O + (-)-Ureidoglycolate => CO2 + Glyoxylate + 2 Ammonium  (cytosol)

Genes: WP_007002867.1, WP_007004065.1, WP_007002938.1, WP_007003190.1, WP_040612931.1, WP_007002480.1